One subsystem of Model Exported from COBRA Toolbox (emilpaulitz/PCM), a genome-scale metabolic model of an organism or community that the file does not name: 8 reactions and 70 genes (part 59 of 68).

(continued) ATTanz_1_3G30260 and ATTanz_1_3G46540 and ATTanz_1_4G14150 and AtCg00070 and AtCg00080 and AtCg00220 and AtCg00270 and AtCg00300 and AtCg00550 and AtCg00560 and AtCg00570 and AtCg00580 and AtCg00690 and AtCg00700) or (ATTanz_1_CG10360 and ATTanz_1_CG10590 and ATTanz_1_CG10930 and ATTanz_1_CG11360 and ATTanz_1_1G15490 and ATTanz_1_1G42390 and ATTanz_1_1G59910 and ATTanz_1_1G70640 and ATTanz_1_2G14190 and ATTanz_1_2G29960 and ATTanz_1_3G30260 and ATTanz_1_3G46540 and ATTanz_1_4G14150 and AtCg00070 and AtCg00080 and AtCg00220 and AtCg00270 and AtCg00300 and AtCg00550 and AtCg00560 and AtCg00570 and AtCg00580 and AtCg00690 and AtCg00700) or (ATTanz_1_CG10300 and ATTanz_1_CG10430 and ATTanz_1_CG11250 and ATTanz_1_CG11260 and ATTanz_1_1G15490 and ATTanz_1_1G42390 and ATTanz_1_1G59910 and ATTanz_1_1G70640 and ATTanz_1_2G14190 and ATTanz_1_2G29960 and ATTanz_1_3G30260 and ATTanz_1_3G46540 and ATTanz_1_4G14150 and AtCg00070 and AtCg00080 and AtCg00220 and AtCg00270 and AtCg00300 and AtCg00550 and AtCg00560 and AtCg00570 and AtCg00580 and AtCg00690 and AtCg00700) or (ATTanz_1_CG10300 and ATTanz_1_CG10430 and ATTanz_1_CG11160 and ATTanz_1_CG11350 and ATTanz_1_1G15490 and ATTanz_1_1G42390 and ATTanz_1_1G59910 and ATTanz_1_1G70640 and ATTanz_1_2G14190 and ATTanz_1_2G29960 and ATTanz_1_3G30260 and ATTanz_1_3G46540 and ATTanz_1_4G14150 and AtCg00070 and AtCg00080 and AtCg00220 and AtCg00270 and AtCg00300 and AtCg00550 and AtCg00560 and AtCg00570 and AtCg00580 and AtCg00690 and AtCg00700) or (ATTanz_1_CG10300 and ATTanz_1_CG10430 and ATTanz_1_CG11150 and ATTanz_1_CG11360 and ATTanz_1_1G15490 and ATTanz_1_1G42390 and ATTanz_1_1G59910 and ATTanz_1_1G70640 and ATTanz_1_2G14190 and ATTanz_1_2G29960 and ATTanz_1_3G30260 and ATTanz_1_3G46540 and ATTanz_1_4G14150 and AtCg00070 and AtCg00080 and AtCg00220 and AtCg00270 and AtCg00300 and AtCg00550 and AtCg00560 and AtCg00570 and AtCg00580 and AtCg00690 and AtCg00700) or (ATTanz_1_CG10190 and ATTanz_1_CG10540 and ATTanz_1_CG11250 and ATTanz_1_CG11260 and ATTanz_1_1G15490 and ATTanz_1_1G42390 and ATTanz_1_1G59910 and ATTanz_1_1G70640 and ATTanz_1_2G14190 and ATTanz_1_2G29960 and ATTanz_1_3G30260 and ATTanz_1_3G46540 and ATTanz_1_4G14150 and AtCg00070 and AtCg00080 and AtCg00220 and AtCg00270 and AtCg00300 and AtCg00550 and AtCg00560 and AtCg00570 and AtCg00580 and AtCg00690 and AtCg00700) or (ATTanz_1_CG10190 and ATTanz_1_CG10540 and ATTanz_1_CG11160 and ATTanz_1_CG11350 and ATTanz_1_1G15490 and ATTanz_1_1G42390 and ATTanz_1_1G59910 and ATTanz_1_1G70640 and ATTanz_1_2G14190 and ATTanz_1_2G29960 and ATTanz_1_3G30260 and ATTanz_1_3G46540 and ATTanz_1_4G14150 and AtCg00070 and AtCg00080 and AtCg00220 and AtCg00270 and AtCg00300 and AtCg00550 and AtCg00560 and AtCg00570 and AtCg00580 and AtCg00690 and AtCg00700) or (ATTanz_1_CG10190 and ATTanz_1_CG10540 and ATTanz_1_CG11150 and ATTanz_1_CG11360 and ATTanz_1_1G15490 and ATTanz_1_1G42390 and ATTanz_1_1G59910 and ATTanz_1_1G70640 and ATTanz_1_2G14190 and ATTanz_1_2G29960 and ATTanz_1_3G30260 and ATTanz_1_3G46540 and ATTanz_1_4G14150 and AtCg00070 and AtCg00080 and AtCg00220 and AtCg00270 and AtCg00300 and AtCg00550 and AtCg00560 and AtCg00570 and AtCg00580 and AtCg00690 and AtCg00700) or (ATTanz_1_CG10040 and ATTanz_1_CG10590 and ATTanz_1_CG11260 and ATTanz_1_CG11350 and ATTanz_1_1G15490 and ATTanz_1_1G42390 and ATTanz_1_1G59910 and ATTanz_1_1G70640 and ATTanz_1_2G14190 and ATTanz_1_2G29960 and ATTanz_1_3G30260 and ATTanz_1_3G46540 and ATTanz_1_4G14150 and AtCg00070 and AtCg00080 and AtCg00220 and AtCg00270 and AtCg00300 and AtCg00550 and AtCg00560 and AtCg00570 and AtCg00580 and AtCg00690 and AtCg00700) or (ATTanz_1_CG10040 and ATTanz_1_CG10590 and ATTanz_1_CG11250 and ATTanz_1_CG11360 and ATTanz_1_1G15490 and ATTanz_1_1G42390 and ATTanz_1_1G59910 and ATTanz_1_1G70640 and ATTanz_1_2G14190 and ATTanz_1_2G29960 and ATTanz_1_3G30260 and ATTanz_1_3G46540 and ATTanz_1_4G14150 and AtCg00070 and AtCg00080 and AtCg00220 and AtCg00270 and AtCg00300 and AtCg00550 and AtCg00560 and AtCg00570 and AtCg00580 and AtCg00690 and AtCg00700) or (ATTanz_1_CG10040 and ATTanz_1_CG10590 and ATTanz_1_CG11160 and ATTanz_1_CG11450 and ATTanz_1_1G15490 and ATTanz_1_1G42390 and ATTanz_1_1G59910 and ATTanz_1_1G70640 and ATTanz_1_2G14190 and ATTanz_1_2G29960 and ATTanz_1_3G30260 and ATTanz_1_3G46540 and ATTanz_1_4G14150 and AtCg00070 and AtCg00080 and AtCg00220 and AtCg00270 and AtCg00300 and AtCg00550 and AtCg00560 and AtCg00570 and AtCg00580 and AtCg00690 and AtCg00700) or (ATTanz_1_CG10040 and ATTanz_1_CG10590 and ATTanz_1_CG11150 and ATTanz_1_CG11460 and ATTanz_1_1G15490 and ATTanz_1_1G42390 and ATTanz_1_1G59910 and ATTanz_1_1G70640 and ATTanz_1_2G14190 and ATTanz_1_2G29960 and ATTanz_1_3G30260 and ATTanz_1_3G46540 and ATTanz_1_4G14150 and AtCg00070 and AtCg00080 and AtCg00220 and AtCg00270 and AtCg00300 and AtCg00550 and AtCg00560 and AtCg00570 and AtCg00580 and AtCg00690 and AtCg00700) or (ATTanz_1_CG10300 and ATTanz_1_CG10540 and ATTanz_1_CG11040 and ATTanz_1_CG11350 and ATTanz_1_1G15490 and ATTanz_1_1G42390 and ATTanz_1_1G59910 and ATTanz_1_1G70640 and ATTanz_1_2G14190 and ATTanz_1_2G29960 and ATTanz_1_3G30260 and ATTanz_1_3G46540 and ATTanz_1_4G14150 and AtCg00070 and AtCg00080 and AtCg00220 and AtCg00270 and AtCg00300 and AtCg00550 and AtCg00560 and AtCg00570 and AtCg00580 and AtCg00690 and AtCg00700) or (ATTanz_1_CG10300 and ATTanz_1_CG10540 and ATTanz_1_CG11030 and ATTanz_1_CG11360 and ATTanz_1_1G15490 and ATTanz_1_1G42390 and ATTanz_1_1G59910 and ATTanz_1_1G70640 and ATTanz_1_2G14190 and ATTanz_1_2G29960 and ATTanz_1_3G30260 and ATTanz_1_3G46540 and ATTanz_1_4G14150 and AtCg00070 and AtCg00080 and AtCg00220 and AtCg00270 and AtCg00300 and AtCg00550 and AtCg00560 and AtCg00570 and AtCg00580 and AtCg00690 and AtCg00700) or (ATTanz_1_CG10300 and ATTanz_1_CG10540 and ATTanz_1_CG10940 and ATTanz_1_CG11450 and ATTanz_1_1G15490 and ATTanz_1_1G42390 and ATTanz_1_1G59910 and ATTanz_1_1G70640 and ATTanz_1_2G14190 and ATTanz_1_2G29960 and ATTanz_1_3G30260 and ATTanz_1_3G46540 and ATTanz_1_4G14150 and AtCg00070 and AtCg00080 and AtCg00220 and AtCg00270 and AtCg00300 and AtCg00550 and AtCg00560 and AtCg00570 and AtCg00580 and AtCg00690 and AtCg00700) or (ATTanz_1_CG10300 and ATTanz_1_CG10540 and ATTanz_1_CG10930 and ATTanz_1_CG11460 and ATTanz_1_1G15490 and ATTanz_1_1G42390 and ATTanz_1_1G59910 and ATTanz_1_1G70640 and ATTanz_1_2G14190 and ATTanz_1_2G29960 and ATTanz_1_3G30260 and ATTanz_1_3G46540 and ATTanz_1_4G14150 and AtCg00070 and AtCg00080 and AtCg00220 and AtCg00270 and AtCg00300 and AtCg00550 and AtCg00560 and AtCg00570 and AtCg00580 and AtCg00690 and AtCg00700) or (ATTanz_1_CG10300 and ATTanz_1_CG10430 and ATTanz_1_CG10930 and ATTanz_1_CG11570 and ATTanz_1_1G15490 and ATTanz_1_1G42390 and ATTanz_1_1G59910 and ATTanz_1_1G70640 and ATTanz_1_2G14190 and ATTanz_1_2G29960 and ATTanz_1_3G30260 and ATTanz_1_3G46540 and ATTanz_1_4G14150 and AtCg00070 and AtCg00080 and AtCg00220 and AtCg00270 and AtCg00300 and AtCg00550 and AtCg00560 and AtCg00570 and AtCg00580 and AtCg00690 and AtCg00700) or (ATTanz_1_CG10190 and ATTanz_1_CG10540 and ATTanz_1_CG10930 and ATTanz_1_CG11570 and ATTanz_1_1G15490 and ATTanz_1_1G42390 and ATTanz_1_1G59910 and ATTanz_1_1G70640 and ATTanz_1_2G14190 and ATTanz_1_2G29960 and ATTanz_1_3G30260 and ATTanz_1_3G46540 and ATTanz_1_4G14150 and AtCg00070 and AtCg00080 and AtCg00220 and AtCg00270 and AtCg00300 and AtCg00550 and AtCg00560 and AtCg00570 and AtCg00580 and AtCg00690 and AtCg00700) or (ATTanz_1_CG10190 and ATTanz_1_CG10430 and ATTanz_1_CG11260 and ATTanz_1_CG11350 and ATTanz_1_1G15490 and ATTanz_1_1G42390 and ATTanz_1_1G59910 and ATTanz_1_1G70640 and ATTanz_1_2G14190 and ATTanz_1_2G29960 and ATTanz_1_3G30260 and ATTanz_1_3G46540 and ATTanz_1_4G14150 and AtCg00070 and AtCg00080 and AtCg00220 and AtCg00270 and AtCg00300 and AtCg00550 and AtCg00560 and AtCg00570 and AtCg00580 and AtCg00690 and AtCg00700) or (ATTanz_1_CG10190 and ATTanz_1_CG10430 and ATTanz_1_CG11250 and ATTanz_1_CG11360 and ATTanz_1_1G15490 and ATTanz_1_1G42390 and ATTanz_1_1G59910 and ATTanz_1_1G70640 and ATTanz_1_2G14190 and ATTanz_1_2G29960 and ATTanz_1_3G30260 and ATTanz_1_3G46540 and ATTanz_1_4G14150 and AtCg00070 and AtCg00080 and AtCg00220 and AtCg00270 and AtCg00300 and AtCg00550 and AtCg00560 and AtCg00570 and AtCg00580 and AtCg00690 and AtCg00700) or (ATTanz_1_CG10190 and ATTanz_1_CG10430 and ATTanz_1_CG11160 and ATTanz_1_CG11450 and ATTanz_1_1G15490 and ATTanz_1_1G42390 and ATTanz_1_1G59910 and ATTanz_1_1G70640 and ATTanz_1_2G14190 and ATTanz_1_2G29960 and ATTanz_1_3G30260 and ATTanz_1_3G46540 and ATTanz_1_4G14150 and AtCg00070 and AtCg00080 and AtCg00220 and AtCg00270 and AtCg00300 and AtCg00550 and AtCg00560 and AtCg00570 and AtCg00580 and AtCg00690 and AtCg00700) or (ATTanz_1_CG10190 and ATTanz_1_CG10430 and ATTanz_1_CG11150 and ATTanz_1_CG11460 and ATTanz_1_1G15490 and ATTanz_1_1G42390 and ATTanz_1_1G59910 and ATTanz_1_1G70640 and ATTanz_1_2G14190 and ATTanz_1_2G29960 and ATTanz_1_3G30260 and ATTanz_1_3G46540 and ATTanz_1_4G14150 and AtCg00070 and AtCg00080 and AtCg00220 and AtCg00270 and AtCg00300 and AtCg00550 and AtCg00560 and AtCg00570 and AtCg00580 and AtCg00690 and AtCg00700) or (ATTanz_1_CG10040 and ATTanz_1_CG10590 and ATTanz_1_CG11030 and ATTanz_1_CG11570 and ATTanz_1_1G15490 and ATTanz_1_1G42390 and ATTanz_1_1G59910 and ATTanz_1_1G70640 and ATTanz_1_2G14190 and ATTanz_1_2G29960 and ATTanz_1_3G30260 and ATTanz_1_3G46540 and ATTanz_1_4G14150 and AtCg00070 and AtCg00080 and AtCg00220 and AtCg00270 and AtCg00300 and AtCg00550 and AtCg00560 and AtCg00570 and AtCg00580 and AtCg00690 and AtCg00700) or (ATTanz_1_CG10300 and ATTanz_1_CG10430 and ATTanz_1_CG11040 and ATTanz_1_CG11450 and ATTanz_1_1G15490 and ATTanz_1_1G42390 and ATTanz_1_1G59910 and ATTanz_1_1G70640 and ATTanz_1_2G14190 and ATTanz_1_2G29960 and ATTanz_1_3G30260 and ATTanz_1_3G46540 and ATTanz_1_4G14150 and AtCg00070 and AtCg00080 and AtCg00220 and AtCg00270 and AtCg00300 and AtCg00550 and AtCg00560 and AtCg00570 and AtCg00580 and AtCg00690 and AtCg00700) or (ATTanz_1_CG10300 and ATTanz_1_CG10430 and ATTanz_1_CG11030 and ATTanz_1_CG11460 and ATTanz_1_1G15490 and ATTanz_1_1G42390 and ATTanz_1_1G59910 and ATTanz_1_1G70640 and ATTanz_1_2G14190 and ATTanz_1_2G29960 and ATTanz_1_3G30260 and ATTanz_1_3G46540 and ATTanz_1_4G14150 and AtCg00070 and AtCg00080 and AtCg00220 and AtCg00270 and AtCg00300 and AtCg00550 and AtCg00560 and AtCg00570 and AtCg00580 and AtCg00690 and AtCg00700) or (ATTanz_1_CG10190 and ATTanz_1_CG10540 and ATTanz_1_CG11040 and ATTanz_1_CG11450 and ATTanz_1_1G15490 and ATTanz_1_1G42390 and ATTanz_1_1G59910 and ATTanz_1_1G70640 and ATTanz_1_2G14190 and ATTanz_1_2G29960 and ATTanz_1_3G30260 and ATTanz_1_3G46540 and ATTanz_1_4G14150 and AtCg00070 and AtCg00080 and AtCg00220 and AtCg00270 and AtCg00300 and AtCg00550 and AtCg00560 and AtCg00570 and AtCg00580 and AtCg00690 and AtCg00700) or (ATTanz_1_CG10190 and ATTanz_1_CG10540 and ATTanz_1_CG11030 and ATTanz_1_CG11460 and ATTanz_1_1G15490 and ATTanz_1_1G42390 and ATTanz_1_1G59910 and ATTanz_1_1G70640 and ATTanz_1_2G14190 and ATTanz_1_2G29960 and ATTanz_1_3G30260 and ATTanz_1_3G46540 and ATTanz_1_4G14150 and AtCg00070 and AtCg00080 and AtCg00220 and AtCg00270 and AtCg00300 and AtCg00550 and AtCg00560 and AtCg00570 and AtCg00580 and AtCg00690 and AtCg00700) or (ATTanz_1_CG10190 and ATTanz_1_CG10430 and ATTanz_1_CG11030 and ATTanz_1_CG11570 and ATTanz_1_1G15490 and ATTanz_1_1G42390 and ATTanz_1_1G59910 and ATTanz_1_1G70640 and ATTanz_1_2G14190 and ATTanz_1_2G29960 and ATTanz_1_3G30260 and ATTanz_1_3G46540 and ATTanz_1_4G14150 and AtCg00070 and AtCg00080 and AtCg00220 and AtCg00270 and AtCg00300 and AtCg00550 and AtCg00560 and AtCg00570 and AtCg00580 and AtCg00690 and AtCg00700) or (ATTanz_1_CG10110 and ATTanz_1_CG10500 and ATTanz_1_CG11260 and ATTanz_1_CG11350 and ATTanz_1_1G15490 and ATTanz_1_1G42390 and ATTanz_1_1G59910 and ATTanz_1_1G70640 and ATTanz_1_2G14190 and ATTanz_1_2G29960 and ATTanz_1_3G30260 and ATTanz_1_3G46540 and ATTanz_1_4G14150 and AtCg00070 and AtCg00080 and AtCg00220 and AtCg00270 and AtCg00300 and AtCg00550 and AtCg00560 and AtCg00570 and AtCg00580 and AtCg00690 and AtCg00700) or (ATTanz_1_CG10110 and ATTanz_1_CG10500 and ATTanz_1_CG11250 and ATTanz_1_CG11360 and ATTanz_1_1G15490 and ATTanz_1_1G42390 and ATTanz_1_1G59910 and ATTanz_1_1G70640 and ATTanz_1_2G14190 and ATTanz_1_2G29960 and ATTanz_1_3G30260 and ATTanz_1_3G46540 and ATTanz_1_4G14150 and AtCg00070 and AtCg00080 and AtCg00220 and AtCg00270 and AtCg00300 and AtCg00550 and AtCg00560 and AtCg00570 and AtCg00580 and AtCg00690 and AtCg00700) or (ATTanz_1_CG10110 and ATTanz_1_CG10500 and ATTanz_1_CG11160 and ATTanz_1_CG11450 and ATTanz_1_1G15490 and ATTanz_1_1G42390 and ATTanz_1_1G59910 and ATTanz_1_1G70640 and ATTanz_1_2G14190 and ATTanz_1_2G29960 and ATTanz_1_3G30260 and ATTanz_1_3G46540 and ATTanz_1_4G14150 and AtCg00070 and AtCg00080 and AtCg00220 and AtCg00270 and AtCg00300 and AtCg00550 and AtCg00560 and AtCg00570 and AtCg00580 and AtCg00690 and AtCg00700) or (ATTanz_1_CG10110 and ATTanz_1_CG10500 and ATTanz_1_CG11150 and ATTanz_1_CG11460 and ATTanz_1_1G15490 and ATTanz_1_1G42390 and ATTanz_1_1G59910 and ATTanz_1_1G70640 and ATTanz_1_2G14190 and ATTanz_1_2G29960 and ATTanz_1_3G30260 and ATTanz_1_3G46540 and ATTanz_1_4G14150 and AtCg00070 and AtCg00080 and AtCg00220 and AtCg00270 and AtCg00300 and AtCg00550 and AtCg00560 and AtCg00570 and AtCg00580 and AtCg00690 and AtCg00700) or (ATTanz_1_CG10360 and ATTanz_1_CG10540 and ATTanz_1_CG11150 and ATTanz_1_CG11160 and ATTanz_1_1G15490 and ATTanz_1_1G42390 and ATTanz_1_1G59910 and ATTanz_1_1G70640 and ATTanz_1_2G14190 and ATTanz_1_2G29960 and ATTanz_1_3G30260 and ATTanz_1_3G46540 and ATTanz_1_4G14150 and AtCg00070 and AtCg00080 and AtCg00220 and AtCg00270 and AtCg00300 and AtCg00550 and AtCg00560 and AtCg00570 and AtCg00580 and AtCg00690 and AtCg00700) or (ATTanz_1_CG10300 and ATTanz_1_CG10500 and ATTanz_1_CG11160 and ATTanz_1_CG11250 and ATTanz_1_1G15490 and ATTanz_1_1G42390 and ATTanz_1_1G59910 and ATTanz_1_1G70640 and ATTanz_1_2G14190 and ATTanz_1_2G29960 and ATTanz_1_3G30260 and ATTanz_1_3G46540 and ATTanz_1_4G14150 and AtCg00070 and AtCg00080 and AtCg00220 and AtCg00270 and AtCg00300 and AtCg00550 and AtCg00560 and AtCg00570 and AtCg00580 and AtCg00690 and AtCg00700) or (ATTanz_1_CG10300 and ATTanz_1_CG10500 and ATTanz_1_CG11150 and ATTanz_1_CG11260 and ATTanz_1_1G15490 and ATTanz_1_1G42390 and ATTanz_1_1G59910 and ATTanz_1_1G70640 and ATTanz_1_2G14190 and ATTanz_1_2G29960 and ATTanz_1_3G30260 and ATTanz_1_3G46540 and ATTanz_1_4G14150 and AtCg00070 and AtCg00080 and AtCg00220 and AtCg00270 and AtCg00300 and AtCg00550 and AtCg00560 and AtCg00570 and AtCg00580 and AtCg00690 and AtCg00700) or (ATTanz_1_CG10110 and ATTanz_1_CG10590 and ATTanz_1_CG11250 and ATTanz_1_CG11260 and ATTanz_1_1G15490 and ATTanz_1_1G42390 and ATTanz_1_1G59910 and ATTanz_1_1G70640 and ATTanz_1_2G14190 and ATTanz_1_2G29960 and ATTanz_1_3G30260 and ATTanz_1_3G46540 and ATTanz_1_4G14150 and AtCg00070 and AtCg00080 and AtCg00220 and AtCg00270 and AtCg00300 and AtCg00550 and AtCg00560 and AtCg00570 and AtCg00580 and AtCg00690 and AtCg00700) or (ATTanz_1_CG10110 and ATTanz_1_CG10590 and ATTanz_1_CG11160 and ATTanz_1_CG11350 and ATTanz_1_1G15490 and ATTanz_1_1G42390 and ATTanz_1_1G59910 and ATTanz_1_1G70640 and ATTanz_1_2G14190 and ATTanz_1_2G29960 and ATTanz_1_3G30260 and ATTanz_1_3G46540 and ATTanz_1_4G14150 and AtCg00070 and AtCg00080 and AtCg00220 and AtCg00270 and AtCg00300 and AtCg00550 and AtCg00560 and AtCg00570 and AtCg00580 and AtCg00690 and AtCg00700) or (ATTanz_1_CG10110 and ATTanz_1_CG10590 and ATTanz_1_CG11150 and ATTanz_1_CG11360 and ATTanz_1_1G15490 and ATTanz_1_1G42390 and ATTanz_1_1G59910 and ATTanz_1_1G70640 and ATTanz_1_2G14190 and ATTanz_1_2G29960 and ATTanz_1_3G30260 and ATTanz_1_3G46540 and ATTanz_1_4G14150 and AtCg00070 and AtCg00080 and AtCg00220 and AtCg00270 and AtCg00300 and AtCg00550 and AtCg00560 and AtCg00570 and AtCg00580 and AtCg00690 and AtCg00700) or (ATTanz_1_CG10110 and ATTanz_1_CG10500 and ATTanz_1_CG11030 and ATTanz_1_CG11570 and ATTanz_1_1G15490 and ATTanz_1_1G42390 and ATTanz_1_1G59910 and ATTanz_1_1G70640 and ATTanz_1_2G14190 and ATTanz_1_2G29960 and ATTanz_1_3G30260 and ATTanz_1_3G46540 and ATTanz_1_4G14150 and AtCg00070 and AtCg00080 and AtCg00220 and AtCg00270 and AtCg00300 and AtCg00550 and AtCg00560 and AtCg00570 and AtCg00580 and AtCg00690 and AtCg00700) or (ATTanz_1_CG10360 and ATTanz_1_CG10540 and ATTanz_1_CG10730 and ATTanz_1_CG11570 and ATTanz_1_1G15490 and ATTanz_1_1G42390 and ATTanz_1_1G59910 and ATTanz_1_1G70640 and ATTanz_1_2G14190 and ATTanz_1_2G29960 and ATTanz_1_3G30260 and ATTanz_1_3G46540 and ATTanz_1_4G14150 and AtCg00070 and AtCg00080 and AtCg00220 and AtCg00270 and AtCg00300 and AtCg00550 and AtCg00560 and AtCg00570 and AtCg00580 and AtCg00690 and AtCg00700) or (ATTanz_1_CG10360 and ATTanz_1_CG10430 and ATTanz_1_CG11160 and ATTanz_1_CG11250 and ATTanz_1_1G15490 and ATTanz_1_1G42390 and ATTanz_1_1G59910 and ATTanz_1_1G70640 and ATTanz_1_2G14190 and ATTanz_1_2G29960 and ATTanz_1_3G30260 and ATTanz_1_3G46540 and ATTanz_1_4G14150 and AtCg00070 and AtCg00080 and AtCg00220 and AtCg00270 and AtCg00300 and AtCg00550 and AtCg00560 and AtCg00570 and AtCg00580 and AtCg00690 and AtCg00700) or (ATTanz_1_CG10360 and ATTanz_1_CG10430 and ATTanz_1_CG11150 and ATTanz_1_CG11260 and ATTanz_1_1G15490 and ATTanz_1_1G42390 and ATTanz_1_1G59910 and ATTanz_1_1G70640 and ATTanz_1_2G14190 and ATTanz_1_2G29960 and ATTanz_1_3G30260 and ATTanz_1_3G46540 and ATTanz_1_4G14150 and AtCg00070 and AtCg00080 and AtCg00220 and AtCg00270 and AtCg00300 and AtCg00550 and AtCg00560 and AtCg00570 and AtCg00580 and AtCg00690 and AtCg00700) or (ATTanz_1_CG10300 and ATTanz_1_CG10590 and ATTanz_1_CG11150 and ATTanz_1_CG11160 and ATTanz_1_1G15490 and ATTanz_1_1G42390 and ATTanz_1_1G59910 and ATTanz_1_1G70640 and ATTanz_1_2G14190 and ATTanz_1_2G29960 and ATTanz_1_3G30260 and ATTanz_1_3G46540 and ATTanz_1_4G14150 and AtCg00070 and AtCg00080 and AtCg00220 and AtCg00270 and AtCg00300 and AtCg00550 and AtCg00560 and AtCg00570 and AtCg00580 and AtCg00690 and AtCg00700) or (ATTanz_1_CG10190 and ATTanz_1_CG10500 and ATTanz_1_CG11250 and ATTanz_1_CG11260 and ATTanz_1_1G15490 and ATTanz_1_1G42390 and ATTanz_1_1G59910 and ATTanz_1_1G70640 and ATTanz_1_2G14190 and ATTanz_1_2G29960 and ATTanz_1_3G30260 and ATTanz_1_3G46540 and ATTanz_1_4G14150 and AtCg00070 and AtCg00080 and AtCg00220 and AtCg00270 and AtCg00300 and AtCg00550 and AtCg00560 and AtCg00570 and AtCg00580 and AtCg00690 and AtCg00700) or (ATTanz_1_CG10190 and ATTanz_1_CG10500 and ATTanz_1_CG11160 and ATTanz_1_CG11350 and ATTanz_1_1G15490 and ATTanz_1_1G42390 and ATTanz_1_1G59910 and ATTanz_1_1G70640 and ATTanz_1_2G14190 and ATTanz_1_2G29960 and ATTanz_1_3G30260 and ATTanz_1_3G46540 and ATTanz_1_4G14150 and AtCg00070 and AtCg00080 and AtCg00220 and AtCg00270 and AtCg00300 and AtCg00550 and AtCg00560 and AtCg00570 and AtCg00580 and AtCg00690 and AtCg00700) or (ATTanz_1_CG10190 and ATTanz_1_CG10500 and ATTanz_1_CG11150 and ATTanz_1_CG11360 and ATTanz_1_1G15490 and ATTanz_1_1G42390 and ATTanz_1_1G59910 and ATTanz_1_1G70640 and ATTanz_1_2G14190 and ATTanz_1_2G29960 and ATTanz_1_3G30260 and ATTanz_1_3G46540 and ATTanz_1_4G14150 and AtCg00070 and AtCg00080 and AtCg00220 and AtCg00270 and AtCg00300 and AtCg00550 and AtCg00560 and AtCg00570 and AtCg00580 and AtCg00690 and AtCg00700) or (ATTanz_1_CG10110 and ATTanz_1_CG10590 and ATTanz_1_CG10930 and ATTanz_1_CG11570 and ATTanz_1_1G15490 and ATTanz_1_1G42390 and ATTanz_1_1G59910 and ATTanz_1_1G70640 and ATTanz_1_2G14190 and ATTanz_1_2G29960 and ATTanz_1_3G30260 and ATTanz_1_3G46540 and ATTanz_1_4G14150 and AtCg00070 and AtCg00080 and AtCg00220 and AtCg00270 and AtCg00300 and AtCg00550 and AtCg00560 and AtCg00570 and AtCg00580 and AtCg00690 and AtCg00700) or (ATTanz_1_CG10360 and ATTanz_1_CG10540 and ATTanz_1_CG11040 and ATTanz_1_CG11250 and ATTanz_1_1G15490 and ATTanz_1_1G42390 and ATTanz_1_1G59910 and ATTanz_1_1G70640 and ATTanz_1_2G14190 and ATTanz_1_2G29960 and ATTanz_1_3G30260 and ATTanz_1_3G46540 and ATTanz_1_4G14150 and AtCg00070 and AtCg00080 and AtCg00220 and AtCg00270 and AtCg00300 and AtCg00550 and AtCg00560 and AtCg00570 and AtCg00580 and AtCg00690 and AtCg00700) or (ATTanz_1_CG10360 and ATTanz_1_CG10540 and ATTanz_1_CG11030 and ATTanz_1_CG11260 and ATTanz_1_1G15490 and ATTanz_1_1G42390 and ATTanz_1_1G59910 and ATTanz_1_1G70640 and ATTanz_1_2G14190 and ATTanz_1_2G29960 and ATTanz_1_3G30260 and ATTanz_1_3G46540 and ATTanz_1_4G14150 and AtCg00070 and AtCg00080 and AtCg00220 and AtCg00270 and AtCg00300 and AtCg00550 and AtCg00560 and AtCg00570 and AtCg00580 and AtCg00690 and AtCg00700) or (ATTanz_1_CG10360 and ATTanz_1_CG10540 and ATTanz_1_CG10940 and ATTanz_1_CG11350 and ATTanz_1_1G15490 and ATTanz_1_1G42390 and ATTanz_1_1G59910 and ATTanz_1_1G70640 and ATTanz_1_2G14190 and ATTanz_1_2G29960 and ATTanz_1_3G30260 and ATTanz_1_3G46540 and ATTanz_1_4G14150 and AtCg00070 and AtCg00080 and AtCg00220 and AtCg00270 and AtCg00300 and AtCg00550 and AtCg00560 and AtCg00570 and AtCg00580 and AtCg00690 and AtCg00700) or (ATTanz_1_CG10360 and ATTanz_1_CG10540 and ATTanz_1_CG10930 and ATTanz_1_CG11360 and ATTanz_1_1G15490 and ATTanz_1_1G42390 and ATTanz_1_1G59910 and ATTanz_1_1G70640 and ATTanz_1_2G14190 and ATTanz_1_2G29960 and ATTanz_1_3G30260 and ATTanz_1_3G46540 and ATTanz_1_4G14150 and AtCg00070 and AtCg00080 and AtCg00220 and AtCg00270 and AtCg00300 and AtCg00550 and AtCg00560 and AtCg00570 and AtCg00580 and AtCg00690 and AtCg00700) or (ATTanz_1_CG10300 and ATTanz_1_CG10590 and ATTanz_1_CG10730 and ATTanz_1_CG11570 and ATTanz_1_1G15490 and ATTanz_1_1G42390 and ATTanz_1_1G59910 and ATTanz_1_1G70640 and ATTanz_1_2G14190 and ATTanz_1_2G29960 and ATTanz_1_3G30260 and ATTanz_1_3G46540 and ATTanz_1_4G14150 and AtCg00070 and AtCg00080 and AtCg00220 and AtCg00270 and AtCg00300 and AtCg00550 and AtCg00560 and AtCg00570 and AtCg00580 and AtCg00690 and AtCg00700) or (ATTanz_1_CG10300 and ATTanz_1_CG10500 and ATTanz_1_CG11040 and ATTanz_1_CG11350 and ATTanz_1_1G15490 and ATTanz_1_1G42390 and ATTanz_1_1G59910 and ATTanz_1_1G70640 and ATTanz_1_2G14190 and ATTanz_1_2G29960 and ATTanz_1_3G30260 and ATTanz_1_3G46540 and ATTanz_1_4G14150 and AtCg00070 and AtCg00080 and AtCg00220 and AtCg00270 and AtCg00300 and AtCg00550 and AtCg00560 and AtCg00570 and AtCg00580 and AtCg00690 and AtCg00700) or (ATTanz_1_CG10300 and ATTanz_1_CG10500 and ATTanz_1_CG11030 and ATTanz_1_CG11360 and ATTanz_1_1G15490 and ATTanz_1_1G42390 and ATTanz_1_1G59910 and ATTanz_1_1G70640 and ATTanz_1_2G14190 and ATTanz_1_2G29960 and ATTanz_1_3G30260 and ATTanz_1_3G46540 and ATTanz_1_4G14150 and AtCg00070 and AtCg00080 and AtCg00220 and AtCg00270 and AtCg00300 and AtCg00550 and AtCg00560 and AtCg00570 and AtCg00580 and AtCg00690 and AtCg00700) or (ATTanz_1_CG10300 and ATTanz_1_CG10500 and ATTanz_1_CG10940 and ATTanz_1_CG11450 and ATTanz_1_1G15490 and ATTanz_1_1G42390 and ATTanz_1_1G59910 and ATTanz_1_1G70640 and ATTanz_1_2G14190 and ATTanz_1_2G29960 and ATTanz_1_3G30260 and ATTanz_1_3G46540 and ATTanz_1_4G14150 and AtCg00070 and AtCg00080 and AtCg00220 and AtCg00270 and AtCg00300 and AtCg00550 and AtCg00560 and AtCg00570 and AtCg00580 and AtCg00690 and AtCg00700) or (ATTanz_1_CG10300 and ATTanz_1_CG10500 and ATTanz_1_CG10930 and ATTanz_1_CG11460 and ATTanz_1_1G15490 and ATTanz_1_1G42390 and ATTanz_1_1G59910 and ATTanz_1_1G70640 and ATTanz_1_2G14190 and ATTanz_1_2G29960 and ATTanz_1_3G30260 and ATTanz_1_3G46540 and ATTanz_1_4G14150 and AtCg00070 and AtCg00080 and AtCg00220 and AtCg00270 and AtCg00300 and AtCg00550 and AtCg00560 and AtCg00570 and AtCg00580 and AtCg00690 and AtCg00700) or (ATTanz_1_CG10190 and ATTanz_1_CG10590 and ATTanz_1_CG11160 and ATTanz_1_CG11250 and ATTanz_1_1G15490 and ATTanz_1_1G42390 and ATTanz_1_1G59910 and ATTanz_1_1G70640 and ATTanz_1_2G14190 and ATTanz_1_2G29960 and ATTanz_1_3G30260 and ATTanz_1_3G46540 and ATTanz_1_4G14150 and AtCg00070 and AtCg00080 and AtCg00220 and AtCg00270 and AtCg00300 and AtCg00550 and AtCg00560 and AtCg00570 and AtCg00580 and AtCg00690 and AtCg00700) or (ATTanz_1_CG10190 and ATTanz_1_CG10590 and ATTanz_1_CG11150 and ATTanz_1_CG11260 and ATTanz_1_1G15490 and ATTanz_1_1G42390 and ATTanz_1_1G59910 and ATTanz_1_1G70640 and ATTanz_1_2G14190 and ATTanz_1_2G29960 and ATTanz_1_3G30260 and ATTanz_1_3G46540 and ATTanz_1_4G14150 and AtCg00070 and AtCg00080 and AtCg00220 and AtCg00270 and AtCg00300 and AtCg00550 and AtCg00560 and AtCg00570 and AtCg00580 and AtCg00690 and AtCg00700) or (ATTanz_1_CG10190 and ATTanz_1_CG10500 and ATTanz_1_CG10930 and ATTanz_1_CG11570 and ATTanz_1_1G15490 and ATTanz_1_1G42390 and ATTanz_1_1G59910 and ATTanz_1_1G70640 and ATTanz_1_2G14190 and ATTanz_1_2G29960 and ATTanz_1_3G30260 and ATTanz_1_3G46540 and ATTanz_1_4G14150 and AtCg00070 and AtCg00080 and AtCg00220 and AtCg00270 and AtCg00300 and AtCg00550 and AtCg00560 and AtCg00570 and AtCg00580 and AtCg00690 and AtCg00700) or (ATTanz_1_CG10110 and ATTanz_1_CG10590 and ATTanz_1_CG11040 and ATTanz_1_CG11450 and ATTanz_1_1G15490 and ATTanz_1_1G42390 and ATTanz_1_1G59910 and ATTanz_1_1G70640 and ATTanz_1_2G14190 and ATTanz_1_2G29960 and ATTanz_1_3G30260 and ATTanz_1_3G46540 and ATTanz_1_4G14150 and AtCg00070 and AtCg00080 and AtCg00220 and AtCg00270 and AtCg00300 and AtCg00550 and AtCg00560 and AtCg00570 and AtCg00580 and AtCg00690 and AtCg00700) or (ATTanz_1_CG10110 and ATTanz_1_CG10590 and ATTanz_1_CG11030 and ATTanz_1_CG11460 and ATTanz_1_1G15490 and ATTanz_1_1G42390 and ATTanz_1_1G59910 and ATTanz_1_1G70640 and ATTanz_1_2G14190 and ATTanz_1_2G29960 and ATTanz_1_3G30260 and ATTanz_1_3G46540 and ATTanz_1_4G14150 and AtCg00070 and AtCg00080 and AtCg00220 and AtCg00270 and AtCg00300 and AtCg00550 and AtCg00560 and AtCg00570 and AtCg00580 and AtCg00690 and AtCg00700) or (ATTanz_1_CG10040 and ATTanz_1_CG10540 and ATTanz_1_CG11260 and ATTanz_1_CG11350 and ATTanz_1_1G15490 and ATTanz_1_1G42390 and ATTanz_1_1G59910 and ATTanz_1_1G70640 and ATTanz_1_2G14190 and ATTanz_1_2G29960 and ATTanz_1_3G30260 and ATTanz_1_3G46540 and ATTanz_1_4G14150 and AtCg00070 and AtCg00080 and AtCg00220 and AtCg00270 and AtCg00300 and AtCg00550 and AtCg00560 and AtCg00570 and AtCg00580 and AtCg00690 and AtCg00700) or (ATTanz_1_CG10040 and ATTanz_1_CG10540 and ATTanz_1_CG11250 and ATTanz_1_CG11360 and ATTanz_1_1G15490 and ATTanz_1_1G42390 and ATTanz_1_1G59910 and ATTanz_1_1G70640 and ATTanz_1_2G14190 and ATTanz_1_2G29960 and ATTanz_1_3G30260 and ATTanz_1_3G46540 and ATTanz_1_4G14150 and AtCg00070 and AtCg00080 and AtCg00220 and AtCg00270 and AtCg00300 and AtCg00550 and AtCg00560 and AtCg00570 and AtCg00580 and AtCg00690 and AtCg00700) or (ATTanz_1_CG10040 and ATTanz_1_CG10540 and ATTanz_1_CG11160 and ATTanz_1_CG11450 and ATTanz_1_1G15490 and ATTanz_1_1G42390 and ATTanz_1_1G59910 and ATTanz_1_1G70640 and ATTanz_1_2G14190 and ATTanz_1_2G29960 and ATTanz_1_3G30260 and ATTanz_1_3G46540 and ATTanz_1_4G14150 and AtCg00070 and AtCg00080 and AtCg00220 and AtCg00270 and AtCg00300 and AtCg00550 and AtCg00560 and AtCg00570 and AtCg00580 and AtCg00690 and AtCg00700) or (ATTanz_1_CG10040 and ATTanz_1_CG10540 and ATTanz_1_CG11150 and ATTanz_1_CG11460 and ATTanz_1_1G15490 and ATTanz_1_1G42390 and ATTanz_1_1G59910 and ATTanz_1_1G70640 and ATTanz_1_2G14190 and ATTanz_1_2G29960 and ATTanz_1_3G30260 and ATTanz_1_3G46540 and ATTanz_1_4G14150 and AtCg00070 and AtCg00080 and AtCg00220 and AtCg00270 and AtCg00300 and AtCg00550 and AtCg00560 and AtCg00570 and AtCg00580 and AtCg00690 and AtCg00700) or (ATTanz_1_CG10040 and ATTanz_1_CG10430 and ATTanz_1_CG11150 and ATTanz_1_CG11570 and ATTanz_1_1G15490 and ATTanz_1_1G42390 and ATTanz_1_1G59910 and ATTanz_1_1G70640 and ATTanz_1_2G14190 and ATTanz_1_2G29960 and ATTanz_1_3G30260 and ATTanz_1_3G46540 and ATTanz_1_4G14150 and AtCg00070 and AtCg00080 and AtCg00220 and AtCg00270 and AtCg00300 and AtCg00550 and AtCg00560 and AtCg00570 and AtCg00580 and AtCg00690 and AtCg00700) or (ATTanz_1_CG10360 and ATTanz_1_CG10430 and ATTanz_1_CG11040 and ATTanz_1_CG11350 and ATTanz_1_1G15490 and ATTanz_1_1G42390 and ATTanz_1_1G59910 and ATTanz_1_1G70640 and ATTanz_1_2G14190 and ATTanz_1_2G29960 and ATTanz_1_3G30260 and ATTanz_1_3G46540 and ATTanz_1_4G14150 and AtCg00070 and AtCg00080 and AtCg00220 and AtCg00270 and AtCg00300 and AtCg00550 and AtCg00560 and AtCg00570 and AtCg00580 and AtCg00690 and AtCg00700) or (ATTanz_1_CG10360 and ATTanz_1_CG10430 and ATTanz_1_CG11030 and ATTanz_1_CG11360 and ATTanz_1_1G15490 and ATTanz_1_1G42390 and ATTanz_1_1G59910 and ATTanz_1_1G70640 and ATTanz_1_2G14190 and ATTanz_1_2G29960 and ATTanz_1_3G30260 and ATTanz_1_3G46540 and ATTanz_1_4G14150 and AtCg00070 and AtCg00080 and AtCg00220 and AtCg00270 and AtCg00300 and AtCg00550 and AtCg00560 and AtCg00570 and AtCg00580 and AtCg00690 and AtCg00700) or (ATTanz_1_CG10360 and ATTanz_1_CG10430 and ATTanz_1_CG10940 and ATTanz_1_CG11450 and ATTanz_1_1G15490 and ATTanz_1_1G42390 and ATTanz_1_1G59910 and ATTanz_1_1G70640 and ATTanz_1_2G14190 and ATTanz_1_2G29960 and ATTanz_1_3G30260 and ATTanz_1_3G46540 and ATTanz_1_4G14150 and AtCg00070 and AtCg00080 and AtCg00220 and AtCg00270 and AtCg00300 and AtCg00550 and AtCg00560 and AtCg00570 and AtCg00580 and AtCg00690 and AtCg00700) or (ATTanz_1_CG10360 and ATTanz_1_CG10430 and ATTanz_1_CG10930 and ATTanz_1_CG11460 and ATTanz_1_1G15490 and ATTanz_1_1G42390 and ATTanz_1_1G59910 and ATTanz_1_1G70640 and ATTanz_1_2G14190 and ATTanz_1_2G29960 and ATTanz_1_3G30260 and ATTanz_1_3G46540 and ATTanz_1_4G14150 and AtCg00070 and AtCg00080 and AtCg00220 and AtCg00270 and AtCg00300 and AtCg00550 and AtCg00560 and AtCg00570 and AtCg00580 and AtCg00690 and AtCg00700) or (ATTanz_1_CG10300 and ATTanz_1_CG10590 and ATTanz_1_CG11040 and ATTanz_1_CG11250 and ATTanz_1_1G15490 and ATTanz_1_1G42390 and ATTanz_1_1G59910 and ATTanz_1_1G70640 and ATTanz_1_2G14190 and ATTanz_1_2G29960 and ATTanz_1_3G30260 and

Subsystem: Water-water cycle